# Carbon metabolism - Francisella tularensis subsp. holarctica F92
KEGG pathway fts01200
Organism: Francisella tularensis subsp. holarctica F92 (Prokaryotes > Bacteria > other Gammaproteobacteria > Francisella)
Derived from the reference map by orthology, which does not show that the pathway is active here.
Only part of this genome's gene assignments is listed here.
Class: Pathway map

## Citrate cycle (TCA cycle, Krebs cycle) (module M00009, complete in this genome)
1. Acetyl-CoA + Oxaloacetate <=> Citrate. Citrate + CoA <=> Acetyl-CoA + H2O + Oxaloacetate (R00351, EC 2.3.3.1). Catalysed by citrate synthase: F92_09910.
2. Citrate => Isocitrate. Citrate <=> cis-Aconitate + H2O (R01325, EC 4.2.1.3). Catalysed by aconitate hydratase A / 2-methylisocitrate dehydratase: F92_09825. Then: Isocitrate <=> cis-Aconitate + H2O (R01900, EC 4.2.1.3). Catalysed by aconitate hydratase A / 2-methylisocitrate dehydratase: F92_09825. Alternatively: Citrate <=> Isocitrate (R01324, EC 4.2.1.3). Catalysed by aconitate hydratase A / 2-methylisocitrate dehydratase: F92_09825.
3. Isocitrate => 2-Oxoglutarate. Isocitrate + NADP+ <=> Oxalosuccinate + NADPH + H+ (R01899, EC 1.1.1.42). Catalysed by isocitrate dehydrogenase: F92_03210. Then: Oxalosuccinate <=> 2-Oxoglutarate + CO2 (R00268, EC 1.1.1.42). Catalysed by isocitrate dehydrogenase: F92_03210. Alternatively: Isocitrate + NADP+ <=> 2-Oxoglutarate + CO2 + NADPH + H+ (R00267, EC 1.1.1.42). Catalysed by isocitrate dehydrogenase: F92_03210.
4. 2-Oxoglutarate + Enzyme N6-(lipoyl)lysine => [Dihydrolipoyllysine-residue succinyltransferase] S-succinyldihydrolipoyllysine. 2-Oxoglutarate + Thiamin diphosphate <=> 3-Carboxy-1-hydroxypropyl-ThPP + CO2 (R00621, EC 1.2.4.2). Catalysed by 2-oxoglutarate dehydrogenase E1 component: sucA (F92_09885). Then: 3-Carboxy-1-hydroxypropyl-ThPP + Enzyme N6-(lipoyl)lysine <=> [Dihydrolipoyllysine-residue succinyltransferase] S-succinyldihydrolipoyllysine + Thiamin diphosphate (R03316, EC 1.2.4.2). Catalysed by 2-oxoglutarate dehydrogenase E1 component: sucA. Alternatively: 2-Oxoglutarate + Enzyme N6-(lipoyl)lysine <=> [Dihydrolipoyllysine-residue succinyltransferase] S-succinyldihydrolipoyllysine + CO2 (R01700, EC 1.2.4.2). Catalysed by 2-oxoglutarate dehydrogenase E1 component: sucA.
5. [Dihydrolipoyllysine-residue succinyltransferase] S-succinyldihydrolipoyllysine => Succinyl-CoA + Enzyme N6-(dihydrolipoyl)lysine. Succinyl-CoA + Enzyme N6-(dihydrolipoyl)lysine <=> CoA + [Dihydrolipoyllysine-residue succinyltransferase] S-succinyldihydrolipoyllysine (R02570, EC 2.3.1.61). Catalysed by 2-oxoglutarate dehydrogenase E2 component (dihydrolipoamide succinyltransferase): F92_09880.
6. Enzyme N6-(dihydrolipoyl)lysine => Enzyme N6-(lipoyl)lysine. Enzyme N6-(dihydrolipoyl)lysine + NAD+ <=> Enzyme N6-(lipoyl)lysine + NADH + H+ (R07618, EC 1.8.1.4). Catalysed by dihydrolipoyl dehydrogenase: F92_01675.
7. Succinyl-CoA <=> Succinate. ATP + Succinate + CoA <=> ADP + Orthophosphate + Succinyl-CoA (R00405, EC 6.2.1.5). Catalysed by succinyl-CoA synthetase alpha subunit: F92_08605; succinyl-CoA synthetase beta subunit: sucC (F92_08600).
8. Succinate <=> Fumarate. Quinone + Succinate <=> Hydroquinone + Fumarate (R02164, EC 1.3.5.1). Catalysed by succinate dehydrogenase flavoprotein subunit: F92_09895; succinate dehydrogenase iron-sulfur subunit: sdhB (F92_09890); succinate dehydrogenase cytochrome b subunit: F92_09905; succinate dehydrogenase membrane anchor subunit: F92_09900.
9. Fumarate <=> (S)-Malate. (S)-Malate <=> Fumarate + H2O (R01082, EC 4.2.1.2). Catalysed by fumarate hydratase, class I: F92_02860; fumarate hydratase, class II: fumC (F92_01205).
10. (S)-Malate <=> Oxaloacetate. (S)-Malate + NAD+ <=> Oxaloacetate + NADH + H+ (R00342, EC 1.1.1.37). Catalysed by malate dehydrogenase: F92_05450.

## Glycolysis, core module involving three-carbon compounds (module M00002, complete in this genome)
1. Glycerone phosphate <=> D-Glyceraldehyde 3-phosphate. D-Glyceraldehyde 3-phosphate <=> Glycerone phosphate (R01015, EC 5.3.1.1). Catalysed by triosephosphate isomerase (TIM): F92_09865.
2. D-Glyceraldehyde 3-phosphate <=> 3-Phospho-D-glyceroyl phosphate. D-Glyceraldehyde 3-phosphate + Orthophosphate + NAD+ <=> 3-Phospho-D-glyceroyl phosphate + NADH + H+ (R01061, EC 1.2.1.12). Catalysed by glyceraldehyde 3-phosphate dehydrogenase (phosphorylating): F92_06335.
3. 3-Phospho-D-glyceroyl phosphate <=> 3-Phospho-D-glycerate. ATP + 3-Phospho-D-glycerate <=> ADP + 3-Phospho-D-glyceroyl phosphate (R01512, EC 2.7.2.3). Catalysed by phosphoglycerate kinase: pgk (F92_06340).
4. 3-Phospho-D-glycerate <=> 2-Phospho-D-glycerate. 2-Phospho-D-glycerate <=> 3-Phospho-D-glycerate (R01518, EC 5.4.2.12). Catalysed by 2,3-bisphosphoglycerate-independent phosphoglycerate mutase: F92_08270.
5. 2-Phospho-D-glycerate <=> Phosphoenolpyruvate. 2-Phospho-D-glycerate <=> Phosphoenolpyruvate + H2O (R00658, EC 4.2.1.11). Catalysed by enolase 1/2/3: eno (F92_08455).
6. Phosphoenolpyruvate => Pyruvate. ATP + Pyruvate <=> ADP + Phosphoenolpyruvate (R00200, EC 2.7.1.40). Catalysed by pyruvate kinase: F92_06345.

## Pentose phosphate pathway, non-oxidative phase, fructose-6P => ribose-5P (module M00007, complete in this genome)
1. D-Fructose 6-phosphate + D-Glyceraldehyde 3-phosphate <=> D-Erythrose 4-phosphate + D-Xylulose 5-phosphate (R01067, EC 2.2.1.1). Catalysed by transketolase: F92_06330.
2. D-Erythrose 4-phosphate + D-Fructose 6-phosphate <=> Sedoheptulose 7-phosphate + D-Glyceraldehyde 3-phosphate. Sedoheptulose 7-phosphate + D-Glyceraldehyde 3-phosphate <=> D-Erythrose 4-phosphate + D-Fructose 6-phosphate (R08575, EC 2.2.1.2). Catalysed by transaldolase: F92_06115.
3. Sedoheptulose 7-phosphate + D-Glyceraldehyde 3-phosphate <=> D-Ribose 5-phosphate + D-Xylulose 5-phosphate (R01641, EC 2.2.1.1). Catalysed by transketolase: F92_06330.
4. D-Xylulose 5-phosphate <=> D-Ribulose 5-phosphate. D-Ribulose 5-phosphate <=> D-Xylulose 5-phosphate (R01529, EC 5.1.3.1). Catalysed by ribulose-phosphate 3-epimerase: F92_07980.
5. D-Ribulose 5-phosphate <=> D-Ribose 5-phosphate. D-Ribose 5-phosphate <=> D-Ribulose 5-phosphate (R01056, EC 5.3.1.6). Catalysed by ribose 5-phosphate isomerase A: F92_04040.

## Phosphate acetyltransferase-acetate kinase pathway, acetyl-CoA => acetate (module M00579, complete in this genome)
1. Acetyl-CoA <=> Acetyl phosphate. Acetyl-CoA + Orthophosphate <=> CoA + Acetyl phosphate (R00230, EC 2.3.1.8). Catalysed by phosphate acetyltransferase: F92_00085.
2. Acetyl phosphate <=> Acetate. ATP + Acetate <=> ADP + Acetyl phosphate (R00315, EC 2.7.2.1). Catalysed by acetate kinase: F92_00080.

## Reductive pentose phosphate cycle (Calvin cycle) (module M00165, partly present)
1. CO2 + D-Ribulose 1,5-bisphosphate => 3-Phospho-D-glycerate. Reaction R00024.
2. 3-Phospho-D-glycerate <=> 3-Phospho-D-glyceroyl phosphate. Reaction R01512 (pgk), as in step 3 of module M00002.
3. 3-Phospho-D-glyceroyl phosphate <=> D-Glyceraldehyde 3-phosphate. Reaction R01061 (F92_06335), as in step 2 of module M00002.
4. D-Glyceraldehyde 3-phosphate <=> Glycerone phosphate. Reaction R01015 (F92_09865), as in step 1 of module M00002.
5. D-Glyceraldehyde 3-phosphate + Glycerone phosphate <=> D-Fructose 1,6-bisphosphate. D-Fructose 1,6-bisphosphate <=> Glycerone phosphate + D-Glyceraldehyde 3-phosphate (R01068, EC 4.1.2.13). Catalysed by fructose-bisphosphate aldolase, class II: F92_06350.
6. D-Fructose 1,6-bisphosphate => D-Fructose 6-phosphate. D-Fructose 1,6-bisphosphate + H2O <=> D-Fructose 6-phosphate + Orthophosphate (R00762, EC 3.1.3.11). Catalysed by fructose-1,6-bisphosphatase II: glpX (F92_09425).
7. D-Fructose 6-phosphate + D-Glyceraldehyde 3-phosphate <=> D-Erythrose 4-phosphate + D-Xylulose 5-phosphate. Reaction R01067 (F92_06330), as in step 1 of module M00007.
8. D-Erythrose 4-phosphate + Glycerone phosphate => Sedoheptulose 1,7-bisphosphate. Sedoheptulose 1,7-bisphosphate <=> Glycerone phosphate + D-Erythrose 4-phosphate (R01829, EC 4.1.2.13). Catalysed by fructose-bisphosphate aldolase, class II: F92_06350.
9. From the product of step 7: D-Erythrose 4-phosphate + D-Fructose 6-phosphate <=> Sedoheptulose 7-phosphate + D-Glyceraldehyde 3-phosphate. Reaction R08575 (F92_06115), as in step 2 of module M00007.
10. From the product of step 8: Sedoheptulose 1,7-bisphosphate => Sedoheptulose 7-phosphate. Reaction R01845.
11. Sedoheptulose 7-phosphate + D-Glyceraldehyde 3-phosphate <=> D-Ribose 5-phosphate + D-Xylulose 5-phosphate. Reaction R01641 (F92_06330), as in step 3 of module M00007.
12. D-Ribose 5-phosphate <=> D-Ribulose 5-phosphate. Reaction R01056 (F92_04040), as in step 5 of module M00007.
13. From the product of step 11: D-Xylulose 5-phosphate <=> D-Ribulose 5-phosphate. Reaction R01529 (F92_07980), as in step 4 of module M00007.
14. D-Ribulose 5-phosphate => D-Ribulose 1,5-bisphosphate. Reaction R01523.

## Glycolysis (Embden-Meyerhof pathway), glucose => pyruvate (module M00001, partly present)
1. alpha-D-Glucose => alpha-D-Glucose 6-phosphate. ATP + alpha-D-Glucose <=> ADP + alpha-D-Glucose 6-phosphate (R01786, EC 2.7.1.2). Catalysed by glucokinase: glk (F92_02185); glucokinase: F92_07080, F92_08475.
2. alpha-D-Glucose 6-phosphate <=> D-Fructose 6-phosphate (R13199, EC 5.3.1.9). Catalysed by glucose-6-phosphate isomerase: pgi (F92_08200).
3. D-Fructose 6-phosphate => D-Fructose 1,6-bisphosphate. Reaction R00756 or R05805.
4. D-Fructose 1,6-bisphosphate <=> Glycerone phosphate + D-Glyceraldehyde 3-phosphate. Reaction R01068 (F92_06350), as in step 5 of module M00165.
5. Glycerone phosphate <=> D-Glyceraldehyde 3-phosphate. Reaction R01015 (F92_09865), as in step 1 of module M00002.
6. D-Glyceraldehyde 3-phosphate <=> 3-Phospho-D-glyceroyl phosphate. Reaction R01061 (F92_06335), as in step 2 of module M00002.
7. 3-Phospho-D-glyceroyl phosphate <=> 3-Phospho-D-glycerate. Reaction R01512 (pgk), as in step 3 of module M00002.
8. 3-Phospho-D-glycerate <=> 2-Phospho-D-glycerate. Reaction R01518 (F92_08270), as in step 4 of module M00002.
9. 2-Phospho-D-glycerate <=> Phosphoenolpyruvate. Reaction R00658 (eno), as in step 5 of module M00002.
10. Phosphoenolpyruvate => Pyruvate. Reaction R00200 (F92_06345), as in step 6 of module M00002.

## Glycine cleavage system (module M00621, partly present)
1. Glycine + Lipoylprotein <=> [Protein]-S8-aminomethyldihydrolipoyllysine + CO2 (R03425, EC 1.4.4.2). Catalysed by glycine cleavage system P protein (glycine dehydrogenase) subunit 1: F92_02600; glycine cleavage system P protein (glycine dehydrogenase) subunit 2: F92_02605.
2. [Protein]-S8-aminomethyldihydrolipoyllysine + Tetrahydrofolate => Dihydrolipoylprotein + 5,10-Methylenetetrahydrofolate + Ammonia. Reaction R04125.
3. Dihydrolipoylprotein => Lipoylprotein. Dihydrolipoylprotein + NAD+ <=> Lipoylprotein + NADH + H+ (R03815, EC 1.8.1.4). Catalysed by dihydrolipoyl dehydrogenase: F92_01675.
4. From the substrate of step 2: Glycine + Tetrahydrofolate => Ammonia + 5,10-Methylenetetrahydrofolate. Glycine + Tetrahydrofolate + NAD+ <=> 5,10-Methylenetetrahydrofolate + Ammonia + CO2 + NADH + H+ (R01221, EC 1.4.1.27). Catalysed by glycine cleavage system P protein (glycine dehydrogenase) subunit 1: F92_02600; glycine cleavage system P protein (glycine dehydrogenase) subunit 2: F92_02605; dihydrolipoyl dehydrogenase: F92_01675; glycine cleavage system H protein: F92_07865.

## Serine biosynthesis, glycerate-3P => serine (module M00020, partly present)
1. 3-Phospho-D-glycerate => 3-Phosphonooxypyruvate. 3-Phospho-D-glycerate + NAD+ <=> 3-Phosphonooxypyruvate + NADH + H+ (R01513, EC 1.1.1.95). Catalysed by D-3-phosphoglycerate dehydrogenase / 2-oxoglutarate reductase: F92_03920.
2. 3-Phosphonooxypyruvate => O-Phospho-L-serine. O-Phospho-L-serine + 2-Oxoglutarate <=> 3-Phosphonooxypyruvate + L-Glutamate (R04173, EC 2.6.1.52). Catalysed by phosphoserine aminotransferase: F92_05625.
3. O-Phospho-L-serine => L-Serine. Reaction R00582.

## Further reactions
- Acetyl-CoA => Malonyl-CoA. ATP + Acetyl-CoA + HCO3- <=> ADP + Orthophosphate + Malonyl-CoA (R00742, EC 6.4.1.2). Catalysed by acetyl-CoA carboxylase, biotin carboxylase subunit: F92_08810; acetyl-CoA carboxylase carboxyl transferase subunit alpha: F92_01595; acetyl-CoA carboxylase carboxyl transferase subunit beta: F92_07255; acetyl-CoA carboxylase biotin carboxyl carrier protein: F92_08815.
- Pyruvate => Phosphoenolpyruvate. ATP + Pyruvate + Orthophosphate <=> AMP + Phosphoenolpyruvate + Diphosphate (R00206, EC 2.7.9.1). Catalysed by pyruvate, orthophosphate dikinase: F92_00730.
- Glycine => L-Serine. 5,10-Methylenetetrahydrofolate + Glycine + H2O <=> Tetrahydrofolate + L-Serine (R00945, EC 2.1.2.1). Catalysed by glycine hydroxymethyltransferase: glyA (F92_03855).
- Acetate => Acetyl-CoA. ATP + Acetate + CoA <=> AMP + Diphosphate + Acetyl-CoA (R00235, EC 6.2.1.1). Catalysed by acetyl-CoA synthetase: F92_07530.
- 10-Formyltetrahydrofolate => 5,10-Methenyltetrahydrofolate. 5,10-Methenyltetrahydrofolate + H2O <=> 10-Formyltetrahydrofolate + H+ (R01655, EC 3.5.4.9). Catalysed by methylenetetrahydrofolate dehydrogenase (NADP+) / methenyltetrahydrofolate cyclohydrolase: F92_02135.
- 5,10-Methenyltetrahydrofolate => 5,10-Methylenetetrahydrofolate. 5,10-Methylenetetrahydrofolate + NADP+ <=> 5,10-Methenyltetrahydrofolate + NADPH (R01220, EC 1.5.1.5). Catalysed by methylenetetrahydrofolate dehydrogenase (NADP+) / methenyltetrahydrofolate cyclohydrolase: F92_02135.
- Oxaloacetate => Phosphoenolpyruvate. ATP + Oxaloacetate <=> ADP + Phosphoenolpyruvate + CO2 (R00341, EC 4.1.1.49). Catalysed by phosphoenolpyruvate carboxykinase (ATP): F92_08940.
- D-Ribose 5-phosphate <=> 5-Phospho-alpha-D-ribose 1-diphosphate. ATP + D-Ribose 5-phosphate <=> AMP + 5-Phospho-alpha-D-ribose 1-diphosphate (R01049, EC 2.7.6.1). Catalysed by ribose-phosphate pyrophosphokinase: F92_05225.
- (Z)-But-2-ene-1,2,3-tricarboxylate <=> (2S,3R)-3-Hydroxybutane-1,2,3-tricarboxylate. (2S,3R)-3-Hydroxybutane-1,2,3-tricarboxylate <=> (Z)-But-2-ene-1,2,3-tricarboxylate + H2O (R04425, EC 4.2.1.99). Catalysed by aconitate hydratase A / 2-methylisocitrate dehydratase: F92_09825.
- Pyruvate => Acetyl-CoA. Pyruvate + CoA + NAD+ <=> Acetyl-CoA + CO2 + NADH + H+ (R00209, EC 1.2.1.104). Catalysed by pyruvate dehydrogenase E1 component: aceE (F92_01665); dihydrolipoyl dehydrogenase: F92_01675; pyruvate dehydrogenase E2 component (dihydrolipoyllysine-residue acetyltransferase): F92_01670.
- 2-Oxoglutarate => Succinyl-CoA. 2-Oxoglutarate + CoA + NAD+ <=> Succinyl-CoA + CO2 + NADH + H+ (R08549, EC 1.2.1.105). Catalysed by 2-oxoglutarate dehydrogenase E1 component: sucA; dihydrolipoyl dehydrogenase: F92_01675; 2-oxoglutarate dehydrogenase E2 component (dihydrolipoamide succinyltransferase): F92_09880.
- alpha-D-Glucose 6-phosphate <=> beta-D-Fructose 6-phosphate (R02740, EC 5.3.1.9). Catalysed by glucose-6-phosphate isomerase: pgi.
- L-Serine => Ammonia + Pyruvate. L-Serine <=> Pyruvate + Ammonia (R00220, EC 4.3.1.17). Catalysed by L-serine dehydratase: F92_07380.

## Modules complete in this genome
- Citrate cycle, first carbon oxidation, oxaloacetate => 2-oxoglutarate (M00010)
- Citrate cycle, second carbon oxidation, 2-oxoglutarate => oxaloacetate (M00011)
- Glycolysis, core module involving three-carbon compounds (M00002)
- PRPP biosynthesis, ribose-5P => PRPP (M00005)
- Pentose phosphate pathway, non-oxidative phase, fructose-6P => ribose-5P (M00007)
- Citrate cycle (TCA cycle, Krebs cycle) (M00009)
- Phosphate acetyltransferase-acetate kinase pathway, acetyl-CoA => acetate (M00579)
- Pyruvate oxidation, pyruvate => acetyl-CoA (M00307)
